# Cardiolipin Biosynthesis CL(18:0/20:2(11Z,14Z)/20:5(5Z,8Z,11Z,14Z,17Z)/18:1(9Z)) (SMP0651032)

Organism: Rattus norvegicus
Category: Metabolite Pathway / Metabolic
Propagated by homology from SMP0213125

## Description
Cardiolipin (CL) is an important component of the inner mitochondrial membrane where it constitutes about 20% of the total lipid composition. It is essential for the optimal function of numerous enzymes that are involved in mitochondrial energy metabolism (Wikipedia). Cardiolipin biosynthesis occurs mainly in the mitochondria, but there also exists an alternative synthesis route for CDP-diacylglycerol that takes place in the endoplasmic reticulum. This second route may supplement this pathway. All membrane-localized enzymes are coloured dark green in the image. First, dihydroxyacetone phosphate (or glycerone phosphate) from glycolysis is used by the cytosolic enzyme glycerol-3-phosphate dehydrogenase [NAD(+)] to synthesize sn-glycerol 3-phosphate. Second, the mitochondrial outer membrane enzyme glycerol-3-phosphate acyltransferase esterifies an acyl-group to the sn-1 position of sn-glycerol 3-phosphate to form 1-acyl-sn-glycerol 3-phosphate (lysophosphatidic acid or LPA). Third, the enzyme 1-acyl-sn-glycerol-3-phosphate acyltransferase converts LPA into phosphatidic acid (PA or 1,2-diacyl-sn-glycerol 3-phosphate) by esterifying an acyl-group to the sn-2 position of the glycerol backbone. PA is then transferred to the inner mitochondrial membrane to continue cardiolipin synthesis. Fourth, magnesium-dependent phosphatidate cytidylyltransferase catalyzes the conversion of PA into CDP-diacylglycerol. Fifth, CDP-diacylglycerol--glycerol-3-phosphate 3-phosphatidyltransferase synthesizes phosphatidylglycerophosphate (PGP). Sixth, phosphatidylglycerophosphatase and protein-tyrosine phosphatase dephosphorylates PGP to form phosphatidylglycerol (PG). Last, cardiolipin synthase catalyzes the synthesis of cardiolipin by transferring a phosphatidyl group from a second CDP-diacylglycerol to PG. It requires a divalent metal cation cofactor.

## References
PMID 15057822, PMID 22673903, PMID 15489334, PMID 15632090